1196180.3 (emmamglass/PATHGENN): Glycerophospholipid metabolism
Organism: Listeria monocytogenes serotype 1/2a str. 02-5993
16 reactions and 20 genes.
The model file names no subsystems; reactions are grouped by the subsystem or pathway that their identifiers have in BiGG, VMH, KEGG or MetaCyc, so a group may be only a fragment of its pathway.
Gene identifiers with a prefix, such as lmn:LM5578_0644, appear to be sequence matches in KEGG and can belong to other species.

reaction | equation | compartment | EC | gene rule | PMID
rxn29959_c: Glycerophosphodiester phosphodiesterase (Glycerophosphoethanolamine) | Glycerophosphoethanolamine + H2O → Glycerol-3-phosphate + Aminoethanol + H+ | cytosol | 3.1.4.2, 3.1.4.46 | lmn:LM5578_0644 or euz:DVS28_a5011 or bcf:bcf_13095 or lmn:LM5578_1430 | -
rxn06079_c: Phosphatidylglycerol cholinephosphohydrolase | Phosphatidylglycerol + H2O ⇌ H+ + Glycerol-3-phosphate + 1,2-Diacyl-sn-glycerol | cytosol | 3.1.4.3 | lmn:LM5578_2813 | -
rxn00621_c: CTP:sn-glycerol-3-phosphate cytidylyltransferase | CTP + Glycerol-3-phosphate ⇌ CDPglycerol + PPi | cytosol | 2.7.7.39 | lmo:lmo1089 | -
rxn37873_c: 1.1.1.8-RXN | NAD + Glycerol-3-phosphate ⇌ NADH + H+ + Glycerone-phosphate | cytosol | 1.1.1.8, 1.1.1.94 | lmo:lmo1936 | -
rxn31786_c: Glycerol-3-Phosphate Dehydrogenase (Nad(P)+)-(Nadp) | NADP + Glycerol-3-phosphate ⇌ NADPH + H+ + Glycerone-phosphate | cytosol | 1.1.1.94 | lmo:lmo1936 | -
rxn28327_c: RXN-6841 | FAD + Glycerol-3-phosphate ⇌ FADH2 + Glycerone-phosphate | cytosol | 1.1.5.3, 1.1.99.5 | lmo:lmo1293 | -
rxn11998_c: Geranylgeranyl Diphosphate:Sn-Glyceryl Phosphate Geranylgeranyltransferase | Geranylgeranyl diphosphate + Glycerol-3-phosphate → sn-3-O-(Geranylgeranyl)glycerol 1-phosphate + PPi + H+ | cytosol | 2.5.1.41 | mez:Mtc_2486 | -
rxn06045_c: CDPdiacylglycerol:sn-glycerol-3-phosphate 3-phosphatidyltransferase | CDP-diacylglycerol + Glycerol-3-phosphate ⇌ CMP + H+ + Phosphatidylglycerophosphate | cytosol | 2.7.8.5 | lmo:lmo1396 | -
rxn06080_c: Phosphatidylglycerophosphate phosphohydrolase | Phosphatidylglycerophosphate + H2O ⇌ Phosphate + Phosphatidylglycerol | cytosol | 3.1.3.27 | bpu:BPUM_2891 | -
rxn07267_c: cardiolipin synthase | 2 Phosphatidylglycerol ⇌ Glycerol + Cardiolipin | cytosol | 2.7.8.- | xph:XppCFBP6546_13635 or lmo:lmo2503 or lmn:LM5578_3015 or anr:Ana3638_18280 | -
rxn06087_c: Phosphatidylethanolamine Ethanolaminephosphohydrolase | Phosphatidylethanolamine + H2O ⇌ Phosphoethanolamine + H+ + 1,2-Diacyl-sn-glycerol | cytosol | 3.1.4.3 | lmn:LM5578_2813 | -
rxn00539_c: Ethanolamine Ammonia-Lyase (Acetaldehyde-Forming) | Aminoethanol → NH3 + Acetaldehyde | cytosol | 4.3.1.7 | lmo:lmo1176 or lmn:LM5578_1247 or lmo:lmo1175 | -
rxn06086_c: Phosphatidylethanolamine phosphatidohydrolase | H2O + Phosphatidylethanolamine ⇌ H+ + Aminoethanol + 1,2-diacyl-sn-glycerol 3-phosphate | cytosol | 3.1.4.4 | pprf:DPRO_1097 | -
rxn05963_c: Phosphatidylcholine phosphatidohydrolase | Lecithin + H2O ⇌ H+ + Choline + 1,2-diacyl-sn-glycerol 3-phosphate | cytosol | 3.1.4.4 | pprf:DPRO_1097 | -
rxn06043_c: CTP:phosphatidate cytidyltransferase | CTP + 1,2-diacyl-sn-glycerol 3-phosphate ⇌ PPi + CDP-diacylglycerol | cytosol | 2.7.7.41 | lmo:lmo1316 | -
rxn33398_c: Sn-Glycero-3-Phosphocholine Glycerophosphohydrolase | Glycerophosphocholine + H2O → Choline + H+ + Glycerol-3-phosphate | cytosol | 3.1.4.2, 3.1.4.46 | lmn:LM5578_0644 or euz:DVS28_a5011 or bcf:bcf_13095 or lmn:LM5578_1430 | -